Respiration in Helicobacter pylori v225d
Subsystem of AGORA2 Helicobacter pylori v225d, a genome-scale metabolic model of Helicobacter pylori v225d, version 2.01. It holds 6 reactions and 6 genes.
Reactions are grouped by the subsystem they have in other AGORA2 strains.

1. ATP synthase (four protons for one ATP), periplasmatic (ATPS4pp)
   ADP [cytoplasm] + 4 H+ [periplasm] + phosphate [cytoplasm] => ATP [cytoplasm] + H2O [cytoplasm] + 3 H+ [cytoplasm]

2. cytochrome-c oxidase (2 protons) (CYO1b), EC 1.9.3.1
   2 Ferrocytochrome C + 2 H+ + 0.5 O2 => 2 Ferricytochrome c + H2O  (cytoplasm)
   Genes: HPV225_RS00735 or HPV225_RS00730 or HPV225_RS00725 or HPV225_RS00720

3. Cytochrome oxidase, proton pump (Menaquinol), periplasmatic (CYOmqpp)
   4 H+ [cytoplasm] + Menaquinol 8 [cytoplasm] + 0.5 O2 [cytoplasm] => H2O [cytoplasm] + 4 H+ [periplasm] + Menaquinone 8 [cytoplasm]

4. Fe2 NAD oxidoreductase (FE2DH)
   2 Fe2+ + H+ + NAD+ <=> 2 Fe3+ + NADH  (cytoplasm)
   Genes: HPV225_RS01200

5. flavin reductase (NAD) (FLVRx), EC 1.5.1.36, 1.5.1.41
   H+ + NADH + Riboflavin => NAD+ + Reduced riboflavin  (cytoplasm)
   Genes: HPV225_RS02735

6. NADH dehydrogenase (ubiquinone-8 & 3.5 protons), periplasmatic (NADH6pp)
   4.5 H+ [cytoplasm] + NADH [cytoplasm] + Ubiquinone-8 [cytoplasm] => 3.5 H+ [periplasm] + NAD+ [cytoplasm] + Ubiquinol-8 [cytoplasm]